Organism: Bacteroides sp. D2
Category: Metabolite Pathway / Metabolic
Propagated by homology from SMP0000940

Description
The sulfur metabolism pathway starts in three possible ways. The first is the uptake of sulfate through an active transport reaction via a sulfate transport system containing an ATP-binding protein which hydrolyses ATP. Sulfate is converted by the sulfate adenylyltransferase enzymatic complex to adenosine phosphosulfate through the addition of adenine from a molecule of ATP, along with one phosphate group. Adenosine phosphosulfate is further converted to phoaphoadenosine phosphosulfate through an ATP hydrolysis and dehydrogenation reaction by the adenylyl-sulfate kinase. Phoaphoadenosine phosphosulfate is finally dehydrogenated and converted to sulfite by phosphoadenosine phosphosulfate reductase. This reaction requires magnesium, and adenosine 3',5'-diphosphate is the bi-product. A thioredoxin is also oxidized. Sulfite can also be produced from the dehydrogenation of cyanide along with the conversion of thiosulfate to thiocyanate by the thiosulfate sulfurtransferase enzymatic complex. Sulfite next undergoes a series of reactions that lead to the production of pyruvic acid, which is a precursor for pathways such as gluconeogenesis. The first reaction in this series is the conversion of sulfite to hydrogen sulfide through hygrogenation and the deoxygenation of sulfite to form a water molecule. The reaction is catalyzed by the sulfite reductase [NADPH] flavoprotein alpha and beta components. Siroheme, 4Fe-4S, flavin mononucleotide, and FAD function as cofactors or prosthetic groups. Hydrogen sulfide next undergoes dehydrogenation in a reversible reaction to form L-Cysteine and acetic acid, via the cysteine synthase complex and the coenzyme pyridoxal 5'-phosphate. L-Cysteine is dehydrogenated and converted to 2-aminoacrylic acid (a bronsted acid) and hydrogen sulfide(which may be reused) by a larger enzymatic complex composed of cysteine synthase A/B, protein malY, cystathionine-β-lyase, and tryptophanase, along with the coenzyme pyridoxal 5'-phosphate. 2-aminoacrylic acid isomerizes to 2-iminopropanoate, which along with a water molecule and a hydrogen ion is lastly converted to pyruvic acid and ammonium in a spontaneous fashion. The second possible initial starting point for sulfur metabolism is the import of taurine(an alternate sulfur source) into the cytoplasm via the taurine ABC transporter complex. Taurine, oxoglutaric acid, and oxygen are converted to sulfite by the alpha-ketoglutarate-dependent taurine dioxygenase. Carbon dioxide, succinic acid, and aminoacetaldehyde are bi-products of this reaction. Sulfite next enters pyruvic acid synthesis as already described. The third variant of sulfur metabolism starts with the import of an alkyl sulfate, in this case 1-butanesulfonate, into the cytoplasm via an aliphatic sulfonate ABC transporter complex which hydrolyses ATP. 1-butanesulfonate is dehydrogenated and along with oxygen is converted to sulfite and betaine aldehyde by the FMNH2-dependent alkanesulfonate monooxygenase enzyme. Water and flavin mononucleotide(which is used in a subsequent reaction as a prosthetic group) are also produced. Sulfite is next converted to pyruvic acid by the process already described.

Pathway: Sulfur Metabolism (Butanesulfonate) (SMP0442561)